Phosphatidylcholine Biosynthesis PC(20:2(11Z,14Z)/22:5(4Z,7Z,10Z,13Z,16Z)) (SMP0070307, PW071323)

Organism: Mus musculus
Category: Metabolic

Reactions and transport
1. PS(20:2(11Z,14Z)/22:5(4Z,7Z,10Z,13Z,16Z)) => PE(20:2(11Z,14Z)/22:5(4Z,7Z,10Z,13Z,16Z)) + Carbon dioxide; catalysed by Phosphatidylserine decarboxylase proenzyme, mitochondrial (Pisd)
2. Transport: PE(20:2(11Z,14Z)/22:5(4Z,7Z,10Z,13Z,16Z)) [Endoplasmic Reticulum Membrane] => PE(20:2(11Z,14Z)/22:5(4Z,7Z,10Z,13Z,16Z)) [Mitochondrial membrane]
3. Transport: PE(20:2(11Z,14Z)/22:5(4Z,7Z,10Z,13Z,16Z)) [Mitochondrial Inner Membrane] => PE(20:2(11Z,14Z)/22:5(4Z,7Z,10Z,13Z,16Z)) [Mitochondrial membrane]
4. PE(20:2(11Z,14Z)/22:5(4Z,7Z,10Z,13Z,16Z)) + S-Adenosylmethionine => S-Adenosylhomocysteine + PE-NMe(20:2(11Z,14Z)/22:5(4Z,7Z,10Z,13Z,16Z)); catalysed by Phosphatidylethanolamine N-methyltransferase (Pemt)
5. PE-NMe(20:2(11Z,14Z)/22:5(4Z,7Z,10Z,13Z,16Z)) + S-Adenosylmethionine => S-Adenosylhomocysteine + PE-NMe2(20:2(11Z,14Z)/22:5(4Z,7Z,10Z,13Z,16Z)); catalysed by Phosphatidylethanolamine N-methyltransferase (Pemt); EC 2.1.1.71
6. PE-NMe2(20:2(11Z,14Z)/22:5(4Z,7Z,10Z,13Z,16Z)) + S-Adenosylmethionine => PC(20:2(11Z,14Z)/22:5(4Z,7Z,10Z,13Z,16Z)) + S-Adenosylhomocysteine; catalysed by Phosphatidylethanolamine N-methyltransferase (Pemt); EC 2.1.1.71
7. Transport: PC(20:2(11Z,14Z)/22:5(4Z,7Z,10Z,13Z,16Z)) [Endoplasmic Reticulum Membrane] => PC(20:2(11Z,14Z)/22:5(4Z,7Z,10Z,13Z,16Z)) [Mitochondrial membrane]
8. Ethanolamine + Adenosine triphosphate => Adenosine diphosphate + Hydrogen Ion + O-Phosphoethanolamine; catalysed by Choline kinase alpha (Chka); EC 2.7.1.82
9. Cytidine triphosphate + O-Phosphoethanolamine => CDP-Ethanolamine + Pyrophosphate; catalysed by Ethanolamine-phosphate cytidylyltransferase (Pcyt2); EC 2.7.7.14
10. DG(20:2(11Z,14Z)/22:5(4Z,7Z,10Z,13Z,16Z)/0:0) + CDP-Ethanolamine => Cytidine monophosphate + PE(20:2(11Z,14Z)/22:5(4Z,7Z,10Z,13Z,16Z)); catalysed by Choline/ethanolaminephosphotransferase 1 (Cept1)
11. Choline + Adenosine triphosphate => Adenosine diphosphate + Phosphorylcholine; catalysed by Choline kinase alpha (Chka)
12. Cytidine triphosphate + Phosphorylcholine => CDP-Choline + Pyrophosphate; catalysed by Choline-phosphate cytidylyltransferase A (Pcyt1a); EC 2.7.7.15
13. DG(20:2(11Z,14Z)/22:5(4Z,7Z,10Z,13Z,16Z)/0:0) + CDP-Choline => Cytidine monophosphate + PC(20:2(11Z,14Z)/22:5(4Z,7Z,10Z,13Z,16Z)) + Hydrogen Ion; catalysed by Choline/ethanolaminephosphotransferase 1 (Cept1)

Proteins
Choline-phosphate cytidylyltransferase A (Pcyt1a, P49586); Ethanolamine-phosphate cytidylyltransferase (Pcyt2, Q922E4); Choline kinase alpha (Chka, O54804); Choline/ethanolaminephosphotransferase 1 (Cept1, Q8BGS7); Phosphatidylethanolamine N-methyltransferase (Pemt, Q61907); Phosphatidylserine decarboxylase proenzyme, mitochondrial (Pisd, Q8BSF4)

Metabolites
Adenosine diphosphate; Adenosine triphosphate; CDP-Choline; CDP-Ethanolamine; Carbon dioxide; Choline; Cytidine monophosphate; Cytidine triphosphate; DG(20:2(11Z,14Z)/22:5(4Z,7Z,10Z,13Z,16Z)/0:0); Ethanolamine; Hydrogen Ion; O-Phosphoethanolamine; PC(20:2(11Z,14Z)/22:5(4Z,7Z,10Z,13Z,16Z)); PE(20:2(11Z,14Z)/22:5(4Z,7Z,10Z,13Z,16Z)); PE-NMe(20:2(11Z,14Z)/22:5(4Z,7Z,10Z,13Z,16Z)); PE-NMe2(20:2(11Z,14Z)/22:5(4Z,7Z,10Z,13Z,16Z)); PS(20:2(11Z,14Z)/22:5(4Z,7Z,10Z,13Z,16Z)); Phosphorylcholine; Pyrophosphate; S-Adenosylhomocysteine; S-Adenosylmethionine

Description
Phosphatidylcholines (PC) are a class of phospholipids that incorporate a phosphocholine headgroup into a diacylglycerol backbone. They are the most abundant phospholipid in eukaryotic cell membranes and has both structural and signalling roles. In eukaryotes, there exist two phosphatidylcholine biosynthesis pathways: the Kennedy pathway and the methylation pathway. The Kennedy pathway begins with the direct phosphorylation of free choline into phosphocholine followed by conversion into CDP-choline and subsequently phosphatidylcholine. It is the major synthesis route in animals. The methylation pathway involves the 3 successive methylations of phosphatidylethanolamine to form phosphatidylcholine. The first reaction of the Kennedy pathway involves the cytosol-localized enzyme choline/ethanolamine kinase catalyzing the conversion of choline into phosphocholine. Second, choline-phosphate cytidylyltransferase, localized to the endoplasmic reticulum membrane, catalyzes the conversion of phosphocholine to CDP-choline. Last, choline/ethanolaminephosphotransferase catalyzes phosphatidylcholine biosynthesis from CDP-choline. It requires either magnesium or manganese ions as cofactors. A parallel Kennedy pathway forms phosphatidylethanolamine from ethanolamine - the only difference being a different enzyme, ethanolamine-phosphate cytidylyltransferase, catalyzing the second step. Phosphatidylethanolamine is also synthesized from phosphatidylserine in the mitochondrial membrane by phosphatidylserine decarboxylase. Phosphatidylethanolamine funnels into the methylation pathway in which phosphatidylethanolamine N-methyltransferase (PEMT) then catalyzes three sequential N-methylation steps to convert phosphatidylethanolamine to phosphatidylcholine. PEMT uses S-adenosyl-L-methionine as a methyl donor.